Glycerophospholipid Metabolism in an organism or community that the file does not name
Subsystem of iMK_draft05 (jdtibochab/sensitivityAnalysis), a genome-scale metabolic model of an organism or community that the file does not name. It holds 35 reactions and 16 genes.
The model file names no subsystems; reactions are grouped by the subsystem or pathway that their identifiers have in BiGG, VMH, KEGG or MetaCyc, so a group may be only a fragment of its pathway.

1. 1-tetradecanoyl-sn-glycerol 3-phosphate O-acyltransferase (n-C12:0) (AGPAT120), EC 2.3.1.51
   1-dodecanoyl-sn-glycerol 3-phosphate + Dodecanoyl-ACP (n-C12:0ACP) -> Acyl carrier protein + 1,2-didodecanoyl-sn-glycerol 3-phosphate  (cytosol)
   Genes: CylT001286-RA or CylT008211-RA or CylT014181-RA or CylT014478-RA or CylT015413-RA

2. CDP-diacylglycerol synthetase (n-C12:0) (DASYN120), EC 2.7.7.41
   CTP C9H12N3O14P3 + H+ + 1,2-didodecanoyl-sn-glycerol 3-phosphate -> Diphosphate + CDP-1,2-didodecanoylglycerol  (cytosol)
   Genes: CylT006761-RA

3. Phosphatidylglycerol synthase (n-C12:0) (PGSA120), EC 2.7.8.5
   Glycerol 3-phosphate + CDP-1,2-didodecanoylglycerol -> CMP C9H12N3O8P + H+ + Phosphatidylglycerophosphate (didodecanoyl, n-C12:0)  (cytosol)
   Genes: CylT005083-RA or CylT005752-RA or CylT007328-RA or CylT027876-RA

4. 1-tetradecanoyl-sn-glycerol 3-phosphate O-acyltransferase (n-C14:0) (AGPAT140), EC 2.3.1.51
   1-tetradecanoyl-sn-glycerol 3-phosphate + Myristoyl-ACP (n-C14:0ACP) -> 1,2-ditetradecanoyl-sn-glycerol 3-phosphate + Acyl carrier protein  (cytosol)
   Genes: CylT001286-RA or CylT008211-RA or CylT014181-RA or CylT014478-RA or CylT015413-RA

5. CDP-diacylglycerol synthetase (n-C14:0) (DASYN140), EC 2.7.7.41
   1,2-ditetradecanoyl-sn-glycerol 3-phosphate + CTP C9H12N3O14P3 + H+ -> Diphosphate + CDP-1,2-ditetradecanoylglycerol  (cytosol)
   Genes: CylT006761-RA

6. 1-tetradec-7-enoyl-sn-glycerol 3-phosphate O-acyltransferase (n-C14:1) (AGPAT141), EC 2.3.1.51
   1-tetradec-7-enoyl-sn-glycerol 3-phosphate + Cis-tetradec-7-enoyl-[acyl-carrier protein] (n-C14:1) -> Acyl carrier protein + 1,2-ditetradec-7-enoyl-sn-glycerol 3-phosphate  (cytosol)
   Genes: CylT001286-RA or CylT008211-RA or CylT014181-RA or CylT014478-RA or CylT015413-RA

7. CDP-diacylglycerol synthetase (n-C14:1) (DASYN141), EC 2.7.7.41
   CTP C9H12N3O14P3 + H+ + 1,2-ditetradec-7-enoyl-sn-glycerol 3-phosphate -> Diphosphate + CDP-1,2-ditetradec-7-enoylglycerol  (cytosol)
   Genes: CylT006761-RA

8. 1-hexadecanoyl-sn-glycerol 3-phosphate O-acyltransferase (n-C16:0) (AGPAT160), EC 2.3.1.51
   1-hexadecanoyl-sn-glycerol 3-phosphate + Palmitoyl-ACP (n-C16:0ACP) -> 1,2-dihexadecanoyl-sn-glycerol 3-phosphate + Acyl carrier protein  (cytosol)
   Genes: CylT001286-RA or CylT008211-RA or CylT014181-RA or CylT014478-RA or CylT015413-RA

9. CDP-diacylglycerol synthetase (n-C16:0) (DASYN160), EC 2.7.7.41
   1,2-dihexadecanoyl-sn-glycerol 3-phosphate + CTP C9H12N3O14P3 + H+ -> Diphosphate + CDP-1,2-dihexadecanoylglycerol  (cytosol)
   Genes: CylT006761-RA

10. Phosphatidylglycerol synthase (n-C16:0) (PGSA160), EC 2.7.8.5
   Glycerol 3-phosphate + CDP-1,2-dihexadecanoylglycerol -> CMP C9H12N3O8P + H+ + Phosphatidylglycerophosphate (dihexadecanoyl, n-C16:0)  (cytosol)
   Genes: CylT005083-RA or CylT005752-RA or CylT007328-RA or CylT027876-RA

11. 1-hexadec-7-enoyl-sn-glycerol 3-phosphate O-acyltransferase (n-C16:1) (AGPAT161), EC 2.3.1.51
   1-hexadec-9-enoyl-sn-glycerol 3-phosphate + Cis-hexadec-9-enoyl-[acyl-carrier protein] (n-C16:1) -> 1,2-dihexadec-9-enoyl-sn-glycerol 3-phosphate + Acyl carrier protein  (cytosol)
   Genes: CylT001286-RA or CylT008211-RA or CylT014181-RA or CylT014478-RA or CylT015413-RA

12. CDP-diacylglycerol synthetase (n-C16:1) (DASYN161), EC 2.7.7.41
   1,2-dihexadec-9-enoyl-sn-glycerol 3-phosphate + CTP C9H12N3O14P3 + H+ -> Diphosphate + CDP-1,2-dihexadec-9-enoylglycerol  (cytosol)
   Genes: CylT006761-RA

13. Phosphatidylglycerol synthase (n-C16:1) (PGSA161), EC 2.7.8.5
   Glycerol 3-phosphate + CDP-1,2-dihexadec-9-enoylglycerol -> CMP C9H12N3O8P + H+ + Phosphatidylglycerophosphate (dihexadec-9-enoyl, n-C16:1)  (cytosol)
   Genes: CylT005083-RA or CylT005752-RA or CylT007328-RA or CylT027876-RA

14. 1-octadecanoyl-sn-glycerol 3-phosphate O-acyltransferase (n-C18:0) (AGPAT180), EC 2.3.1.51
   1-octadecanoyl-sn-glycerol 3-phosphate + Octadecanoyl-ACP (n-C18:0ACP) -> 1,2-dioctadecanoyl-sn-glycerol 3-phosphate + Acyl carrier protein  (cytosol)
   Genes: CylT001286-RA or CylT008211-RA or CylT014181-RA or CylT014478-RA or CylT015413-RA

15. CDP-diacylglycerol synthetase (n-C18:0) (DASYN180), EC 2.7.7.41
   1,2-dioctadecanoyl-sn-glycerol 3-phosphate + CTP C9H12N3O14P3 + H+ -> Diphosphate + CDP-1,2-dioctadecanoylglycerol  (cytosol)
   Genes: CylT006761-RA

16. Phosphatidylglycerol synthase (n-C18:0) (PGSA180), EC 2.7.8.5
   Glycerol 3-phosphate + CDP-1,2-dioctadecanoylglycerol -> CMP C9H12N3O8P + H+ + Phosphatidylglycerophosphate (dioctadecanoyl, n-C18:0)  (cytosol)
   Genes: CylT005083-RA or CylT005752-RA or CylT007328-RA or CylT027876-RA

17. 1-octadec-7-enoyl-sn-glycerol 3-phosphate O-acyltransferase (n-C18:1) (AGPAT181), EC 2.3.1.51
   1-octadec-11-enoyl-sn-glycerol 3-phosphate + Cis-octadec-11-enoyl-[acyl-carrier protein] (n-C18:1) -> Acyl carrier protein + 1,2-dioctadec-11-enoyl-sn-glycerol 3-phosphate  (cytosol)
   Genes: CylT001286-RA or CylT008211-RA or CylT014181-RA or CylT014478-RA or CylT015413-RA

18. CDP-diacylglycerol synthetase (n-C18:1) (DASYN181), EC 2.7.7.41
   CTP C9H12N3O14P3 + H+ + 1,2-dioctadec-11-enoyl-sn-glycerol 3-phosphate -> Diphosphate + CDP-1,2-dioctadec-11-enoylglycerol  (cytosol)
   Genes: CylT006761-RA

19. Phosphatidylglycerol synthase (n-C18:1) (PGSA181), EC 2.7.8.5
   Glycerol 3-phosphate + CDP-1,2-dioctadec-11-enoylglycerol -> CMP C9H12N3O8P + H+ + Phosphatidylglycerophosphate (dioctadec-11-enoyl, n-C18:1)  (cytosol)
   Genes: CylT005083-RA or CylT005752-RA or CylT007328-RA or CylT027876-RA

20. Lysophospholipase L1 (2-acylglycerophosphotidate, n-C12:0) (periplasm) (LPLIPAL1A120pp), EC 3.1.1.5
   H2O + 1-dodecanoyl-sn-glycerol 3-phosphate -> H+ + Dodecanoate (n-C12:0) + Glycerol 3-phosphate  (compartment p)
   Genes: CylT005759-RA or CylT009168-RA or CylT009221-RA or CylT027881-RA

21. Lysophospholipase L1 (2-acylglycerophosphotidate, n-C14:0) (periplasm) (LPLIPAL1A140pp), EC 3.1.1.5
   H2O + 1-tetradecanoyl-sn-glycerol 3-phosphate -> H+ + Glycerol 3-phosphate + Tetradecanoate (n-C14:0)  (compartment p)
   Genes: CylT005759-RA or CylT009168-RA or CylT009221-RA or CylT027881-RA

22. Lysophospholipase L1 (2-acylglycerophosphotidate, n-C14:1) (periplasm) (LPLIPAL1A141pp), EC 3.1.1.5
   H2O + 1-tetradec-7-enoyl-sn-glycerol 3-phosphate -> H+ + Glycerol 3-phosphate + Tetradecenoate (n-C14:1)  (compartment p)
   Genes: CylT005759-RA or CylT009168-RA or CylT009221-RA or CylT027881-RA

23. Lysophospholipase L1 (2-acylglycerophosphotidate, n-C16:0) (periplasm) (LPLIPAL1A160pp), EC 3.1.1.5
   H2O + 1-hexadecanoyl-sn-glycerol 3-phosphate -> H+ + Glycerol 3-phosphate + Hexadecanoate (n-C16:0)  (compartment p)
   Genes: CylT005759-RA or CylT009168-RA or CylT009221-RA or CylT027881-RA

24. Lysophospholipase L1 (2-acylglycerophosphotidate, n-C18:0) (periplasm) (LPLIPAL1A180pp), EC 3.1.1.5
   H2O + 1-octadecanoyl-sn-glycerol 3-phosphate -> H+ + Glycerol 3-phosphate + Octadecanoate (n-C18:0)  (compartment p)
   Genes: CylT005759-RA or CylT009168-RA or CylT009221-RA or CylT027881-RA

25. Lysophospholipase L2 (2-acylglycerophosphotidate, n-C12:0) (LPLIPAL2A120), EC 3.1.1.5
   H2O + 2-dodecanoyl-sn-glycerol 3-phosphate -> Glycerol 3-phosphate + 2 H+ + Dodecanoate (n-C12:0)  (cytosol)
   Genes: CylT005759-RA or CylT009168-RA or CylT009221-RA or CylT027881-RA

26. Lysophospholipase L2 (2-acylglycerophosphotidate, n-C14:0) (LPLIPAL2A140), EC 3.1.1.5
   H2O + 2-tetradecanoyl-sn-glycerol 3-phosphate -> Glycerol 3-phosphate + 2 H+ + Tetradecanoate (n-C14:0)  (cytosol)
   Genes: CylT005759-RA or CylT009168-RA or CylT009221-RA or CylT027881-RA

27. Lysophospholipase L2 (2-acylglycerophosphotidate, n-C14:1) (LPLIPAL2A141), EC 3.1.1.5
   H2O + 2-tetradec-7-enoyl-sn-glycerol 3-phosphate -> Glycerol 3-phosphate + 2 H+ + Tetradecenoate (n-C14:1)  (cytosol)
   Genes: CylT005759-RA or CylT009168-RA or CylT009221-RA or CylT027881-RA

28. Lysophospholipase L2 (2-acylglycerophosphotidate, n-C16:0) (LPLIPAL2A160), EC 3.1.1.5
   H2O + 2-hexadecanoyl-sn-glycerol 3-phosphate -> Glycerol 3-phosphate + 2 H+ + Hexadecanoate (n-C16:0)  (cytosol)
   Genes: CylT005759-RA or CylT009168-RA or CylT009221-RA or CylT027881-RA

29. Lysophospholipase L2 (2-acylglycerophosphotidate, n-C18:0) (LPLIPAL2A180), EC 3.1.1.5
   H2O + 2-octadecanoyl-sn-glycerol 3-phosphate -> Glycerol 3-phosphate + 2 H+ + Octadecanoate (n-C18:0)  (cytosol)
   Genes: CylT005759-RA or CylT009168-RA or CylT009221-RA or CylT027881-RA

30. Lysophospholipase L2 (2-acylglycerophosphoethanolamine, n-C16:0) (LPLIPAL2E160), EC 3.1.1.5
   H2O + 2-Acyl-sn-glycero-3-phosphoethanolamine (n-C16:0) -> H+ + Hexadecanoate (n-C16:0) + Sn-Glycero-3-phosphoethanolamine  (cytosol)
   Genes: CylT005759-RA or CylT009168-RA or CylT009221-RA or CylT027881-RA

31. Lysophospholipase L2 (2-acylglycerophosphoethanolamine, n-C18:0) (LPLIPAL2E180), EC 3.1.1.5
   H2O + 2-Acyl-sn-glycero-3-phosphoethanolamine (n-C18:0) -> H+ + Octadecanoate (n-C18:0) + Sn-Glycero-3-phosphoethanolamine  (cytosol)
   Genes: CylT005759-RA or CylT009168-RA or CylT009221-RA or CylT027881-RA

32. Phosphatidylserine decarboxylase (n-C12:0) (PSD120), EC 4.1.1.65
   H+ + Phosphatidylserine (didodecanoyl, n-C12:0) -> CO2 + Phosphatidylethanolamine (didodecanoyl, n-C12:0)  (cytosol)
   Genes: CylT003195-RA or CylT004299-RA

33. Phosphatidylserine decarboxylase (n-C16:0) (PSD160), EC 4.1.1.65
   H+ + Phosphatidylserine (dihexadecanoyl, n-C16:0) -> CO2 + Phosphatidylethanolamine (dihexadecanoyl, n-C16:0)  (cytosol)
   Genes: CylT003195-RA or CylT004299-RA

34. Phosphatidylserine decarboxylase (n-C16:1) (PSD161), EC 4.1.1.65
   H+ + Phosphatidylserine (dihexadec-9-enoyl, n-C16:1) -> CO2 + Phosphatidylethanolamine (dihexadec-9enoyl, n-C16:1)  (cytosol)
   Genes: CylT003195-RA or CylT004299-RA

35. Phosphatidylserine decarboxylase (n-C18:1) (PSD181), EC 4.1.1.65
   H+ + Phosphatidylserine (dioctadec-11-enoyl, n-C18:1) -> CO2 + Phosphatidylethanolamine (dioctadec-11-enoyl, n-C18:1)  (cytosol)
   Genes: CylT003195-RA or CylT004299-RA

Genes: CylT001286-RA, CylT008211-RA, CylT014181-RA, CylT014478-RA, CylT015413-RA, CylT006761-RA, CylT005759-RA, CylT009168-RA, CylT009221-RA, CylT027881-RA, CylT005083-RA, CylT005752-RA, CylT007328-RA, CylT027876-RA, CylT003195-RA, CylT004299-RA